AGORA2 Escherichia coli H736: Vitamin A metabolism
Organism: Escherichia coli H736
6 reactions and 12 genes.

reaction | equation | compartment | EC | gene rule | PMID
Retinol Dehydrogenase (All-Trans) | NAD+ + All-trans-Retinol <=> H+ + NADH + All-trans-Retinal | cytosol | 1.1.1.1, 1.1.1.105 | ECHG_RS00125 or ECHG_RS15030 or ECHG_RS19405 or WP_001058802.1 or ECHG_RS13785 or ECHG_RS03385 or WP_001575402.1 or WP_000741518.1 | -
Retinal Dehydrogenase | H2O + NAD+ + All-trans-Retinal => 2 H+ + NADH + all-trans-retinoate | cytosol | 1.2.1.36 | ECHG_RS14210 | -
Retinol Isomerase (11-Cis) | All-trans-Retinol <=> 11-cis-retinol | cytosol | 5.2.1.7 | WP_001216325.1 | -
Long-Chain-Alcohol O-Fatty-Acyltransferase | Palmitoyl-CoA (n-C16:0CoA) + 11-cis-retinol <=> 11-Cis-Retinyl-Palmitate + CoA | cytosol | 2.3.1.75, 2.3.1.76, 2.3.1.135 | WP_000086722.1 or ECHG_RS09785 | -
Acyl-CoA:retinol O-acyltransferase | Acyl coenzyme A + All-trans-Retinol <=> Retinyl Ester + CoA + H+ | cytosol | - | WP_000086722.1 or ECHG_RS09785 | -
retinal:NAD+ oxidoreductase | 9-cis-Retinal + H2O + NAD+ <=> 9-cis-retinoate + 2 H+ + NADH | cytosol | - | ECHG_RS14210 | -